Pentose phosphate pathway in an organism or community that the file does not name
Subsystem of lane121s003977_shovill (franciscozorrilla/soil_auxo), a genome-scale metabolic model of an organism or community that the file does not name. It holds 11 reactions and 10 genes.
The model file names no subsystems; reactions are grouped by the subsystem or pathway that their identifiers have in BiGG, VMH, KEGG or MetaCyc, so a group may be only a fragment of its pathway.

- D-Glucose 6-phosphate + NADP+ ⇌ 6-phospho-D-glucono-1,5-lactone + H+ + NADPH in the cytosol. Glucose 6-phosphate dehydrogenase (EC 1.1.1.363, 1.1.1.49), encoded by contig00019_80.
- 6-phospho-D-glucono-1,5-lactone + H2O → 6-Phospho-D-gluconate + H+ in the cytosol. 6-phosphogluconolactonase (EC 3.1.1.31), encoded by contig00041_14.
- 6-Phospho-D-gluconate + NADP+ → CO2 + NADPH + D-Ribulose 5-phosphate in the cytosol. Phosphogluconate dehydrogenase (EC 1.1.1.351, 1.1.1.44), encoded by contig00001_256 or contig00027_28.
- D-Ribulose 5-phosphate ⇌ D-Xylulose 5-phosphate in the cytosol. Ribulose 5-phosphate 3-epimerase (EC 5.1.3.1), encoded by contig00030_26.
- Alpha-D-Ribose 5-phosphate + D-Xylulose 5-phosphate ⇌ Glyceraldehyde 3-phosphate + Sedoheptulose 7-phosphate in the cytosol. Transketolase (EC 2.2.1.1), encoded by contig00015_49.
- Glyceraldehyde 3-phosphate + Sedoheptulose 7-phosphate ⇌ D-Erythrose 4-phosphate + D-Fructose 6-phosphate in the cytosol. Transaldolase (EC 2.2.1.2), encoded by contig00007_102.
- D-Erythrose 4-phosphate + D-Xylulose 5-phosphate ⇌ D-Fructose 6-phosphate + Glyceraldehyde 3-phosphate in the cytosol. Transketolase (EC 2.2.1.1), encoded by contig00015_49.
- ATP + Sedoheptulose 7-phosphate → ADP + H+ + Sedoheptulose 1,7-bisphosphate in the cytosol. Phosphofructokinase (s7p) (EC 2.7.1.11), encoded by contig00007_16.
- H2O + Sedoheptulose 1,7-bisphosphate → Phosphate + Sedoheptulose 7-phosphate in the cytosol. Sedoheptulose-bisphosphatase (EC 3.1.3.11, 3.1.3.37), no gene assigned.
- Alpha-D-Ribose 5-phosphate ⇌ D-Ribulose 5-phosphate in the cytosol. Ribose-5-phosphate isomerase (EC 5.3.1.6), encoded by contig00007_109.
- D-Glucose 6-phosphate ⇌ Beta D glucose 6 phosphate in the cytosol. Glucose 6 phosphate isomerase (EC 5.1.3.15, 5.3.1.9), encoded by contig00015_46.

Genes: contig00019_80, contig00015_46, contig00001_256, contig00027_28, contig00007_16, contig00041_14, contig00030_26, contig00007_109, contig00007_102, contig00015_49